GCA_014931415.1 (dienerlab/2026_strain_course): hydrogen production III
Organism: an organism or community that the file does not name
5 reactions and 4 genes.

reaction | equation | compartment | EC | gene rule | PMID
rxn05759_c0: hydrogen:ferredoxin oxidoreductase | 2 H+ + 2 Reducedferredoxin → 2 Oxidizedferredoxin + H2 | cytosol | 1.12.7.2 | CP063121_1_1310 and CP063121_1_1311 and CP063121_1_1312 and CP063121_1_1318 | -
rxn90057_c0: ferredoxin hydrogenase (chemiosmosis) | 4 H+ [cytosol] + 2 Reducedferredoxin [cytosol] ⇌ 2 H+ [extracellular space] + 2 Oxidizedferredoxin [cytosol] + H2 [cytosol] | several | 1.12.7.2 | CP063121_1_1310 and CP063121_1_1311 and CP063121_1_1312 and CP063121_1_1318 | -
rxn08734_c0: hydrogenase (ubiquinone-8: 2 protons) (periplasm) | 2 H+ [cytosol] + H2 [cytosol] + Ubiquinone-8 [cytosol] → 2 H+ [extracellular space] + Ubiquinol-8 [cytosol] | several | 1.12.7.2 | CP063121_1_1310 and CP063121_1_1311 and CP063121_1_1312 and CP063121_1_1318 | -
rxn08735_c0: Hydrogenase (menaquinone8: 2 protons) (periplasm) | 2 H+ [cytosol] + H2 [cytosol] + Menaquinone 8 [cytosol] → 2 H+ [extracellular space] + Menaquinol 8 [cytosol] | several | 1.12.7.2 | CP063121_1_1310 and CP063121_1_1311 and CP063121_1_1312 and CP063121_1_1318 | -
rxn08736_c0: Hydrogenase (Demethylmenaquinone-8: 2 protons) (periplasm) | 2 H+ [cytosol] + H2 [cytosol] + 2-Demethylmenaquinone 8 [cytosol] → 2 H+ [extracellular space] + 2-Demethylmenaquinol 8 [cytosol] | several | 1.12.7.2 | CP063121_1_1310 and CP063121_1_1311 and CP063121_1_1312 and CP063121_1_1318 | -